SRR9274759.asm1 (Gibbons-Lab/2021_microbiome_course_data): Vitamins and Cofactor Biosynthesis
Organism: an organism or community that the file does not name
7 reactions and 5 genes.
The model file names no subsystems; reactions are grouped by the subsystem or pathway that their identifiers have in BiGG, VMH, KEGG or MetaCyc, so a group may be only a fragment of its pathway.

- Adenosyl-cobyric acid + 1-Aminopropan-2-ol + ATP → Adenosyl cobinamide + ADP + H+ + Phosphate in the cytosol. Adenosylcobinamide-phosphate synthase (EC 6.3.1.10), encoded by k141_104_14 or (k141_104_14 and k141_93_61).
- Adenosyl-cobyric acid + D-1-Aminopropan-2-ol O-phosphate + ATP → Adenosyl cobinamide phosphate + ADP + H+ + Phosphate in the cytosol. Adenosylcobinamide-phosphate synthase (EC 6.3.1.10), encoded by k141_104_14 or (k141_104_14 and k141_93_61).
- 4-Amino-5-hydroxymethyl-2-methylpyrimidine + CTP → 4-Amino-2-methyl-5-phosphomethylpyrimidine + CDP + H+ in the cytosol. Hydroxymethylpyrimidine kinase (CTP), encoded by k141_171_36.
- 4-Amino-5-hydroxymethyl-2-methylpyrimidine + UTP → 4-Amino-2-methyl-5-phosphomethylpyrimidine + H+ + UDP in the cytosol. Hydroxymethylpyrimidine kinase (UTP), encoded by k141_171_36.
- 4-Amino-5-hydroxymethyl-2-methylpyrimidine + GTP → 4-Amino-2-methyl-5-phosphomethylpyrimidine + GDP + H+ in the cytosol. Hydroxymethylpyrimidine kinase (GTP), encoded by k141_171_36.
- Flavin adenine dinucleotide reduced + H+ + 5,10-Methylenetetrahydrofolate → 5-Methyltetrahydrofolate + Flavin adenine dinucleotide oxidized in the cytosol. 5,10-methylenetetrahydrofolate reductase (FADH2) (EC 1.7.99.5), encoded by k141_70_24.
- D-4'-Phosphopantothenate + CTP + L-Cysteine → N-((R)-4-Phosphopantothenoyl)-L-cysteine + CDP + H+ + Phosphate in the cytosol. Phosphopantothenate-cysteine ligase (EC 6.3.2.5), encoded by k141_183_6.